Transport, Outer Membrane Porin in an organism or community that the file does not name (part 1 of 2)
Subsystem of bigg_universe (cdanielmachado/carveme), a genome-scale metabolic model of an organism or community that the file does not name. It holds 304 reactions.
The model file names no subsystems; reactions are grouped by the subsystem or pathway that their identifiers have in BiGG, VMH, KEGG or MetaCyc, so a group may be only a fragment of its pathway.

1. (R)-Propane-1,2-diol transport via diffusion (extracellular to periplasm) (12PPDRtex)
   (R)-Propane-1,2-diol [extracellular space] <=> (R)-Propane-1,2-diol [periplasm]

2. (S)-Propane-1,2-diol transport via diffusion (extracellular to periplasm) (12PPDStex)
   (S)-Propane-1,2-diol [extracellular space] <=> (S)-Propane-1,2-diol [periplasm]

3. 23cAMP transport via diffusion (extracellular to periplasm) (23CAMPtex)
   2',3'-Cyclic AMP [extracellular space] <=> 2',3'-Cyclic AMP [periplasm]

4. 23cCMP transport via diffusion (extracellular to periplasm) (23CCMPtex)
   2',3'-Cyclic CMP [extracellular space] <=> 2',3'-Cyclic CMP [periplasm]

5. 23cGMP transport via diffusion (extracellular to periplasm) (23CGMPtex)
   2',3'-Cyclic GMP [extracellular space] <=> 2',3'-Cyclic GMP [periplasm]

6. 23cUMP transport via diffusion (extracellular to periplasm) (23CUMPtex)
   2',3'-Cyclic UMP [extracellular space] <=> 2',3'-Cyclic UMP [periplasm]

7. 2,3-diaminopropionate transport via diffusion (23DAPPAtex)
   2,3-diaminopropionate [extracellular space] <=> 2,3-diaminopropionate [periplasm]

8. 2-3-Dihydroxybenzoate transport via diffusion extracellular to periplasm (23dhbtex)
   2,3-Dihydroxybenzoate [extracellular space] <=> 2,3-Dihydroxybenzoate [periplasm]

9. Meso-2,6-Diaminoheptanedioate transport via diffusion (extracellular to periplasm) (26DAHtex)
   Meso-2,6-Diaminoheptanedioate [extracellular space] <=> Meso-2,6-Diaminoheptanedioate [periplasm]

10. D Glycerate 2 phosphate transport via diffusion extracellular to periplasm (2PGtex)
   D-Glycerate 2-phosphate [extracellular space] <=> D-Glycerate 2-phosphate [periplasm]

11. Dihydroxyphenylacetaldehyde transport via diffusion (extracellular to periplasm) (34dhpactex)
   3,4-Dihydroxyphenylacetaldehyde [extracellular space] <=> 3,4-Dihydroxyphenylacetaldehyde [periplasm]

12. 3AMP transport via diffusion (extracellular to periplasm) (3AMPtex)
   3 AMP [extracellular space] <=> 3 AMP [periplasm]

13. 3CMP transport via diffusion (extracellular to periplasm) (3CMPtex)
   3 CMP [extracellular space] <=> 3 CMP [periplasm]

14. 3GMP transport via diffusion (extracellular to periplasm) (3GMPtex)
   Guanosine 3 phosphate [extracellular space] <=> Guanosine 3 phosphate [periplasm]

15. 3-hydroxypropionate transport via diffusion (extracellular to periplasm) (3HPPtex)
   3-Hydroxypropanoate [extracellular space] <=> 3-Hydroxypropanoate [periplasm]

16. LalaDgluMdap (tripeptide) transport via diffusion (extracellular to periplasm) (3PEPTtex)
   L-alanine-D-glutamate-meso-2,6-diaminoheptanedioate [extracellular space] <=> L-alanine-D-glutamate-meso-2,6-diaminoheptanedioate [periplasm]

17. 3 Phospho D glycerate transport via diffusion extracellular to periplasm (3PGtex)
   3-Phospho-D-glycerate [extracellular space] <=> 3-Phospho-D-glycerate [periplasm]

18. 3UMP transport via diffusion (extracellular to periplasm) (3UMPtex)
   3 UMP [extracellular space] <=> 3 UMP [periplasm]

19. 3 hydroxyphenylacetic acid transport via diffusion extracellular to periplasm (3hoxpactex)
   3 Hydroxyphenylacetic acid C8H8O3 [extracellular space] <=> 3 Hydroxyphenylacetic acid C8H8O3 [periplasm]

20. 4-hydroxy-benzyl alcohol transport via diffusion (extracellular to periplasm) (4HBAtex)
   4-Hydroxy-benzyl alcohol [extracellular space] <=> 4-Hydroxy-benzyl alcohol [periplasm]

21. 4-hydroxyphenylacetaldehyde transport via diffusion (extracellular to periplasm) (4HOXPACDtex)
   4-Hydroxyphenylacetaldehyde [extracellular space] <=> 4-Hydroxyphenylacetaldehyde [periplasm]

22. LalaDgluMdapDala (pentapeptide) transport via diffusion (extracellular to periplasm) (4PEPTtex)
   L-alanine-D-glutamate-meso-2,6-diaminoheptanedioate-D-alanine [extracellular space] <=> L-alanine-D-glutamate-meso-2,6-diaminoheptanedioate-D-alanine [periplasm]

23. 4 hydroxyphenylacetate transport via diffusion extracellular to periplasm (4hoxpactex)
   4 Hydroxyphenylacetic acid C8H8O3 [extracellular space] <=> 4 Hydroxyphenylacetic acid C8H8O3 [periplasm]

24. 5-Dehydro-D-gluconate transport via diffusion (extracellular to periplasm) (5DGLCNtex)
   5-Dehydro-D-gluconate [extracellular space] <=> 5-Dehydro-D-gluconate [periplasm]

25. 5-Methylthio-D-ribose transport via proton diffusion (extracellular to periplasm) (5MTRtex)
   5-Methylthio-D-ribose [extracellular space] <=> 5-Methylthio-D-ribose [periplasm]

26. 4-aminobutyrate transport via diffusion (extracellular to periplasm) (ABUTtex)
   4-Aminobutanoate [extracellular space] <=> 4-Aminobutanoate [periplasm]

27. Acetoacetate transport via diffusion (extracellular to periplasm) (ACACtex)
   Acetoacetate [extracellular space] <=> Acetoacetate [periplasm]

28. Acetaldehyde transport via diffusion (extracellular to periplasm) (ACALDtex)
   Acetaldehyde [extracellular space] <=> Acetaldehyde [periplasm]

29. N-acetyl-D-galactosamine 1-phosphate transport via diffusion (extracellular to periplasm) (ACGAL1Ptex)
   N-Acetyl-D-galactosamine 1-phosphate [extracellular space] <=> N-Acetyl-D-galactosamine 1-phosphate [periplasm]

30. N-acetyl-D-galactosamine transport via diffusion (extracellular to periplasm) (ACGALtex)
   N-Acetyl-D-galactosamine [extracellular space] <=> N-Acetyl-D-galactosamine [periplasm]

31. N-acetyl-D-glucosamine 1-phosphate transport via diffusion (extracellular to periplasm) (ACGAM1Ptex)
   N-Acetyl-D-glucosamine 1-phosphate [extracellular space] <=> N-Acetyl-D-glucosamine 1-phosphate [periplasm]

32. N-Acetyl-D-glucosamine transport via diffusion (extracellular to periplasm) (ACGAtex)
   N-Acetyl-D-glucosamine [extracellular space] <=> N-Acetyl-D-glucosamine [periplasm]

33. N-acetyl-D-mannosamine transport via diffusion (extracellular to periplasm) (ACMANAtex)
   N-Acetyl-D-mannosamine [extracellular space] <=> N-Acetyl-D-mannosamine [periplasm]

34. N-acetylmuramate transport via diffusion (extracellular to periplasm) (ACMUMtex)
   N-Acetylmuramate [extracellular space] <=> N-Acetylmuramate [periplasm]

35. Cisaconitat transport via diffusion extracellular to periplasm (ACONCtex)
   Cis-Aconitate [extracellular space] <=> Cis-Aconitate [periplasm]

36. O-Acetyl-L-serine transport via diffusion (extracellular to periplasm) (ACSERtex)
   O-Acetyl-L-serine [extracellular space] <=> O-Acetyl-L-serine [periplasm]

37. Acetate transport via diffusion (extracellular to periplasm) (ACtex)
   Acetate [extracellular space] <=> Acetate [periplasm]

38. Adenine transport via diffusion (extracellular to periplasm) (ADEtex)
   Adenine [extracellular space] <=> Adenine [periplasm]

39. AEP transport via diffusion extracellular to periplasm (AEPtex)
   2-Aminoethylphosphonate [extracellular space] <=> 2-Aminoethylphosphonate [periplasm]

40. Agmatine transport via diffusion (extracellular to periplasm) (AGMtex)
   Agmatine [extracellular space] <=> Agmatine [periplasm]

41. Aminoimidazole riboside transport via diffusion extracellular to periplasm (AIRStex)
   Aminoimidazole-riboside [extracellular space] <=> Aminoimidazole-riboside [periplasm]

42. Alpha-ketoglutarate transport via diffusion (extracellular to periplasm) (AKGtex)
   2-Oxoglutarate [extracellular space] <=> 2-Oxoglutarate [periplasm]

43. D-alanyl-D-alanine (DalaDala) transport via diffusion (extracellular to periplasm) (ALAALAtex)
   D-Alanyl-D-alanine [extracellular space] <=> D-Alanyl-D-alanine [periplasm]

44. L-alanine transport via diffusion (extracellular to periplasm) (ALAtex)
   L-Alanine [extracellular space] <=> L-Alanine [periplasm]

45. Allantoin transport via diffusion (extracellular to periplasm) (ALLTNtex)
   Allantoin [extracellular space] <=> Allantoin [periplasm]

46. Allose transport via diffusion (extracellular to periplasm) (ALLtex)
   D-Allose [extracellular space] <=> D-Allose [periplasm]

47. AMP transport via diffusion (extracellular to periplasm) (AMPtex)
   AMP [extracellular space] <=> AMP [periplasm]

48. GlcNAc-anhMurNAc transport via diffusion (extracellular to periplasm) (ANHGMtex)
   N-Acetyl-D-glucosamine(anhydrous)N-Acetylmuramic acid [extracellular space] <=> N-Acetyl-D-glucosamine(anhydrous)N-Acetylmuramic acid [periplasm]

49. Arbutin transport via diffusion (extracellular to periplasm) (ARBTtex)
   Arbutin C12H16O7 [extracellular space] <=> Arbutin C12H16O7 [periplasm]

50. L-arabinose transport via diffusion (extracellular to periplasm) (ARBtex)
   L-Arabinose [extracellular space] <=> L-Arabinose [periplasm]

51. L-arginine transport via diffusion (extracellular to periplasm) (ARGtex)
   L-Arginine [extracellular space] <=> L-Arginine [periplasm]

52. L-ascorbate transport via diffusion (extracellular to periplasm) (ASCBtex)
   L-Ascorbate [extracellular space] <=> L-Ascorbate [periplasm]

53. L-asparagine transport via diffusion (extracellular to periplasm) (ASNtex)
   L-Asparagine [extracellular space] <=> L-Asparagine [periplasm]

54. Arsenite transport via diffusion (extracellular to periplasm) (ASO3tex)
   Arsenite [extracellular space] <=> Arsenite [periplasm]

55. L-aspartate transport via diffusion (extracellular to periplasm) (ASPtex)
   L-Aspartate [extracellular space] <=> L-Aspartate [periplasm]

56. Beta-alanine transport via diffusion (extracellular to periplasm) (BALAtex)
   Beta-Alanine [extracellular space] <=> Beta-Alanine [periplasm]

57. Biotin transport via diffusion (extracellular to periplasm) (BTNtex)
   Biotin [extracellular space] <=> Biotin [periplasm]

58. Butanesulfonate transport via diffusion (extracellular to periplasm) (BUTSO3tex)
   Butanesulfonate [extracellular space] <=> Butanesulfonate [periplasm]

59. Butyrate transport via diffusion (extracellular to periplasm) (BUTtex)
   Butyrate (n-C4:0) [extracellular space] <=> Butyrate (n-C4:0) [periplasm]

60. Calcium (Ca+2) transport via diffusion (extracellular to periplasm) (CA2tex), EC 3.6.3.8
   Calcium [extracellular space] <=> Calcium [periplasm]

61. Cadmium (Cd+2) transport via diffusion (extracellular to periplasm) (CD2tex)
   Cadmium [extracellular space] <=> Cadmium [periplasm]

62. L-Cysteinylglycine transport via diffusion (extracellular to periplasm) (CGLYtex)
   Cys Gly [extracellular space] <=> Cys Gly [periplasm]

63. Choline transport via diffusion (extracellular to periplasm) (CHLtex)
   Choline [extracellular space] <=> Choline [periplasm]

64. Chitobiose transport via diffusion (extracellular to periplasm) (CHTBStex)
   N,N'-diacetylchitobiose [extracellular space] <=> N,N'-diacetylchitobiose [periplasm]

65. Citrate transport via diffusion (extracellular to periplasm) (CITtex)
   Citrate [extracellular space] <=> Citrate [periplasm]

66. Cellobiose transport transport via diffusion extracellular to periplasm (CLBtex)
   Cellobiose [extracellular space] <=> Cellobiose [periplasm]

67. Cellobiose transport via permease (CLBtpp)
   Cellobiose [periplasm] <=> Cellobiose [cytosol]

68. Chloride (Cl-1) transport via diffusion (extracellular to periplasm) (CLtex)
   Chloride [extracellular space] <=> Chloride [periplasm]

69. CMP transport via diffusion (extracellular to periplasm) (CMPtex)
   CMP [extracellular space] <=> CMP [periplasm]

70. Chloramphenicol transport via diffusion (extracellular to periplasm) (CMtex)
   Chloramphenicol [extracellular space] <=> Chloramphenicol [periplasm]

71. CO2 transport via diffusion (extracellular to periplasm) (CO2tex)
   CO2 [extracellular space] <=> CO2 [periplasm]

72. Cobalt (Co+2) transport via diffusion (extracellular to periplasm) (COBALT2tex)
   Co2+ [extracellular space] <=> Co2+ [periplasm]

73. D-carnitine transport via diffusion (extracellular to periplasm) (CRNDtex)
   D-Carnitine [extracellular space] <=> D-Carnitine [periplasm]

74. L-carnitine transport via diffusion (extracellular to periplasm) (CRNtex)
   L-Carnitine [extracellular space] <=> L-Carnitine [periplasm]

75. Cytosine transport via diffusion (extracellular to periplasm) (CSNtex)
   Cytosine [extracellular space] <=> Cytosine [periplasm]

76. Copper (Cu+2) transport via diffusion (extracellular to periplasm) (CU2tex)
   Copper [extracellular space] <=> Copper [periplasm]

77. Copper (Cu+1) transport via diffusion (extracellular to periplasm) (CUtex)
   Cu+ [extracellular space] <=> Cu+ [periplasm]

78. Cyanide transport via diffusion (extracellular to periplasm) (CYANtex)
   Hydrogen cyanide [extracellular space] <=> Hydrogen cyanide [periplasm]

79. Cyanate transport via diffusion (extracellular to periplasm) (CYNTtex)
   Cyanate [extracellular space] <=> Cyanate [periplasm]

80. D-cysteine transport via diffusion (extracellular to periplasm) (CYSDtex)
   D-Cysteine [extracellular space] <=> D-Cysteine [periplasm]

81. L cystine transport via diffusion extracellular to periplasm (CYSItex)
   L Cystine [extracellular space] <=> L Cystine [periplasm]

82. L-cysteine transport via diffusion (extracellular to periplasm) (CYStex)
   L-Cysteine [extracellular space] <=> L-Cysteine [periplasm]

83. Cytidine transport via diffusion (extracellular to periplasm) (CYTDtex)
   Cytidine [extracellular space] <=> Cytidine [periplasm]

84. D-Alanine transport via diffusion (extracellular to periplasm) (DALAtex)
   D-Alanine [extracellular space] <=> D-Alanine [periplasm]

85. DAMP transport via diffusion (extracellular to periplasm) (DAMPtex)
   DAMP [extracellular space] <=> DAMP [periplasm]

86. 1,5-Diaminopentane transport via diffusion (extracellular to periplasm) (DAPtex)
   1,5-Diaminopentane [extracellular space] <=> 1,5-Diaminopentane [periplasm]

87. D-arabinose transport via diffusion (extracellular to periplasm) (DARBtex)
   D Arabinose [extracellular space] <=> D Arabinose [periplasm]

88. Decanoate transport via diffusion (extracellular to periplasm) (DCAtex)
   Decanoate (n-C10:0) [extracellular space] <=> Decanoate (n-C10:0) [periplasm]

89. DCMP transport via diffusion (extracellular to periplasm) (DCMPtex)
   DCMP [extracellular space] <=> DCMP [periplasm]

90. 2-dehydro-3-deoxy-D-gluconate transport via diffusion (extracellular to periplasm) (DDGLCNtex)
   2-Dehydro-3-deoxy-D-gluconate [extracellular space] <=> 2-Dehydro-3-deoxy-D-gluconate [periplasm]

91. DGMP transport via diffusion (extracellular to periplasm) (DGMPtex)
   DGMP [extracellular space] <=> DGMP [periplasm]

92. Deoxyguanosine transport via diffusion (extracellular to periplasm) (DGSNtex)
   Deoxyguanosine [extracellular space] <=> Deoxyguanosine [periplasm]

93. Dihydroxyacetone transport via diffusion (extracellular to periplasm) (DHAtex)
   Dihydroxyacetone [extracellular space] <=> Dihydroxyacetone [periplasm]

94. DIMP transport via diffusion (extracellular to periplasm) (DIMPtex)
   DIMP C10H12N4O7P [extracellular space] <=> DIMP C10H12N4O7P [periplasm]

95. Deoxyinosine transport via diffusion (extracellular to periplasm) (DINStex)
   Deoxyinosine [extracellular space] <=> Deoxyinosine [periplasm]

96. Dimethyl sulfoxide transport via diffusion (extracellular to periplasm) (DMSOtex)
   Dimethyl sulfoxide [extracellular space] <=> Dimethyl sulfoxide [periplasm]

97. Dimethyl sulfide transport via diffusion (extracellular to periplasm) (DMStex)
   Dimethyl sulfide [extracellular space] <=> Dimethyl sulfide [periplasm]

98. Dopamine transport via diffusion (extracellular to periplasm) (DOPAtex)
   Dopamine [extracellular space] <=> Dopamine [periplasm]

99. Doxorubicin transport via diffusion (extracellular to periplasm) (DOXRBCNtex)
   Doxorubicin [extracellular space] <=> Doxorubicin [periplasm]

100. Deoxyribose transport via diffusion extracellular to periplasm (DRIBtex)
   Deoxyribose [extracellular space] <=> Deoxyribose [periplasm]

101. D-serine transport via diffusion (extracellular to periplasm) (DSERtex)
   D-Serine [extracellular space] <=> D-Serine [periplasm]

102. DTMP transport via diffusion (extracellular to periplasm) (DTMPtex)
   DTMP [extracellular space] <=> DTMP [periplasm]

103. DUMP transport via diffusion (extracellular to periplasm) (DUMPtex)
   DUMP [extracellular space] <=> DUMP [periplasm]

104. D-xylonate transport via diffusion (extracellular) (DXYLONtex)
   D-Xylonate [extracellular space] <=> D-Xylonate [periplasm]

105. D-lactate transport via diffusion (extracellular to periplasm) (D_LACtex)
   D-Lactate [extracellular space] <=> D-Lactate [periplasm]

106. Ethanolamine transport via diffusion (extracellular) (ETHAtex)
   Ethanolamine [extracellular space] <=> Ethanolamine [periplasm]

107. Ethanesulfonate transport via diffusion (extracellular to periplasm) (ETHSO3tex)
   Ethanesulfonate [extracellular space] <=> Ethanesulfonate [periplasm]

108. Ethanol transport via diffusion (extracellular to periplasm) (ETOHtex)
   Ethanol [extracellular space] <=> Ethanol [periplasm]

109. Fructose 6-phosphate transport via diffusion (extracellular to periplasm) (F6Ptex)
   D-Fructose 6-phosphate [extracellular space] <=> D-Fructose 6-phosphate [periplasm]

110. Formaldehyde transport via diffusion (extracellular to periplasm) (FALDtex)
   Formaldehyde [extracellular space] <=> Formaldehyde [periplasm]

111. Iron (II) transport via diffusion (extracellular to periplasm) (FE2tex)
   Fe2+ [extracellular space] <=> Fe2+ [periplasm]

112. Iron (III) transport via diffusion (extracellular to periplasm) (FE3tex)
   Iron (Fe3+) [extracellular space] <=> Iron (Fe3+) [periplasm]

113. Ferrioxamine B transport via diffusion extracellular to periplasm (FEROXBtex)
   Ferrioxamine-B [extracellular space] <=> Ferrioxamine-B [periplasm]

114. Ferrioxamine E transport via diffusion extracellular to periplasm (FEROXEtex)
   Ferrioxamine-E [extracellular space] <=> Ferrioxamine-E [periplasm]

115. Ferrioxamine G transport via diffusion extracellular to periplasm (FEROXGtex)
   Ferrioxamine-G [extracellular space] <=> Ferrioxamine-G [periplasm]

116. Formamide transport via diffusion extracellular to periplasm (FOAMtex)
   Formamide [extracellular space] <=> Formamide [periplasm]

117. Formate transport via diffusion (extracellular to periplasm) (FORtex)
   Formate [extracellular space] <=> Formate [periplasm]

118. Fructoselysine transporter via diffusion (extracellular) (FRULYStex)
   Fructoselysine [extracellular space] <=> Fructoselysine [periplasm]

119. D-fructuronate transport via diffusion (extracellular) (FRUURtex)
   D-Fructuronate [extracellular space] <=> D-Fructuronate [periplasm]

120. D-fructose transport via diffusion (extracellular to periplasm) (FRUtex)
   D-Fructose [extracellular space] <=> D-Fructose [periplasm]

121. L-fucose transport via diffusion (extracellular to periplasm) (FUCtex)
   L-Fucose [extracellular space] <=> L-Fucose [periplasm]

122. Fumarate transport via diffusion (extracellular to periplasm) (FUMtex)
   Fumarate [extracellular space] <=> Fumarate [periplasm]

123. Fusidic acid transport via diffusion (extracellular to periplasm) (FUSAtex)
   Fusidic acid [extracellular space] <=> Fusidic acid [periplasm]

124. Fluoride transport via diffusion (Ftex)
   Fluoride [periplasm] <=> Fluoride [extracellular space]

125. D-glucose 1-phosphate transport via diffusion (G1Ptex)
   D-Glucose 1-phosphate [extracellular space] <=> D-Glucose 1-phosphate [periplasm]

126. Glycero-3-phosphocholine transport via diffusion (extracellular to periplasm) (G3PCtex)
   Sn-Glycero-3-phosphocholine [extracellular space] <=> Sn-Glycero-3-phosphocholine [periplasm]

127. Glycero-3-phosphoethanolamine transport via diffusion (extracellular to periplasm) (G3PEtex)
   Sn-Glycero-3-phosphoethanolamine [extracellular space] <=> Sn-Glycero-3-phosphoethanolamine [periplasm]

128. Glycerophoglycerol transport via diffusion (extracellular to periplasm) (G3PGtex)
   Glycerophosphoglycerol [extracellular space] <=> Glycerophosphoglycerol [periplasm]

129. Glycero-3-phospho-1-inositol transport via diffusion (extracellular to periplasm) (G3PItex)
   Sn-Glycero-3-phospho-1-inositol [extracellular space] <=> Sn-Glycero-3-phospho-1-inositol [periplasm]

130. Glycerophosphserine transport via diffusion (extracellular to periplasm) (G3PStex)
   Glycerophosphoserine [extracellular space] <=> Glycerophosphoserine [periplasm]

131. Glucose 6-phosphate transport via diffusion (extracellular to periplasm) (G6Ptex)
   D-Glucose 6-phosphate [extracellular space] <=> D-Glucose 6-phosphate [periplasm]

132. D-galactose 1-phosphate transport via diffusion (extracellular to periplasm) (GAL1Ptex)
   Alpha-D-Galactose 1-phosphate [extracellular space] <=> Alpha-D-Galactose 1-phosphate [periplasm]

133. D Galactosamine transport transport via diffusion extracellular to periplasm (GALAMtex)
   D Galactosamine C6H13NO5 [extracellular space] <=> D Galactosamine C6H13NO5 [periplasm]

134. Beta D-galactose transport via diffusion (extracellular to periplasm) (GALBDtex)
   Beta D-Galactose [extracellular space] <=> Beta D-Galactose [periplasm]

135. L-galactonate transport via diffusion (extracellular to periplasm) (GALCTNLtex)
   L-Galactonate [extracellular space] <=> L-Galactonate [periplasm]

136. D-galactonate transport via diffusion (extracellular to periplasm) (GALCTNtex)
   D-Galactonate [extracellular space] <=> D-Galactonate [periplasm]

137. D-galactarte transport via diffusion (extracellular to periplasm) (GALCTtex)
   D-Galactarate [extracellular space] <=> D-Galactarate [periplasm]

138. Galactitol transport via diffusion (extracellular to periplasm) (GALTtex)
   Galactitol [extracellular space] <=> Galactitol [periplasm]

139. D-galacturonate transport via diffusion (extracellular to periplasm) (GALURtex)
   D-Galacturonate [extracellular space] <=> D-Galacturonate [periplasm]

140. D-galactose transport via diffusion (extracellular to periplasm) (GALtex)
   D-Galactose [extracellular space] <=> D-Galactose [periplasm]

141. D-glucosamine 6-phosphate transport via diffusion (extracellular to periplasm) (GAMAN6Ptex)
   D-Glucosamine 6-phosphate [extracellular space] <=> D-Glucosamine 6-phosphate [periplasm]

142. D-glucosamine transport via diffusion (extracellular to periplasm) (GAMtex)
   D-Glucosamine [extracellular space] <=> D-Glucosamine [periplasm]

143. Gamma-butyrobetaine transport via diffusion (extracellular to periplasm) (GBBTNtex)
   Gamma-butyrobetaine [extracellular space] <=> Gamma-butyrobetaine [periplasm]

144. GDP transport via diffusion (extracellular to periplasm) (GDPtex)
   GDP [extracellular space] <=> GDP [periplasm]

145. D-gluconate transport via diffusion (extracellular to periplasm) (GLCNtex)
   D-Gluconate [extracellular space] <=> D-Gluconate [periplasm]

146. D-glucarate transport via diffusion (extracellular to periplasm) (GLCRtex)
   D-Glucarate [extracellular space] <=> D-Glucarate [periplasm]

147. D-glucuronate 1-phosphate transport via diffusion (extracellular to periplasm) (GLCUR1Ptex)
   D-Glucuronate 1-phosphate [extracellular space] <=> D-Glucuronate 1-phosphate [periplasm]

148. D-glucuronat transport via diffusion (extracellular to periplasm) (GLCURtex)
   D-Glucuronate [extracellular space] <=> D-Glucuronate [periplasm]